Cardiolipin Biosynthesis CL(18:2(9Z,12Z)/16:0/18:2(9Z,12Z)/20:2(11Z,14Z)) (SMP0216906)

Organism: Homo sapiens
Category: Metabolite Pathway / Metabolic

Summary:
Cardiolipin (CL) is an important component of the inner mitochondrial membrane where it constitutes about 20% of the total lipid composition. It is essential for the optimal function of numerous enzymes that are involved in mitochondrial energy metabolism (Wikipedia). Cardiolipin biosynthesis occurs mainly in the mitochondria, but there also exists an alternative synthesis route for CDP-diacylglycerol that takes place in the endoplasmic reticulum. This second route may supplement this pathway. All membrane-localized enzymes are coloured dark green in the image. First, dihydroxyacetone phosphate (or glycerone phosphate) from glycolysis is used by the cytosolic enzyme glycerol-3-phosphate dehydrogenase [NAD(+)] to synthesize sn-glycerol 3-phosphate. Second, the mitochondrial outer membrane enzyme glycerol-3-phosphate acyltransferase esterifies an acyl-group to the sn-1 position of sn-glycerol 3-phosphate to form 1-acyl-sn-glycerol 3-phosphate (lysophosphatidic acid or LPA). Third, the enzyme 1-acyl-sn-glycerol-3-phosphate acyltransferase converts LPA into phosphatidic acid (PA or 1,2-diacyl-sn-glycerol 3-phosphate) by esterifying an acyl-group to the sn-2 position of the glycerol backbone. PA is then transferred to the inner mitochondrial membrane to continue cardiolipin synthesis. Fourth, magnesium-dependent phosphatidate cytidylyltransferase catalyzes the conversion of PA into CDP-diacylglycerol. Fifth, CDP-diacylglycerol--glycerol-3-phosphate 3-phosphatidyltransferase synthesizes phosphatidylglycerophosphate (PGP). Sixth, phosphatidylglycerophosphatase and protein-tyrosine phosphatase dephosphorylates PGP to form phosphatidylglycerol (PG). Last, cardiolipin synthase catalyzes the synthesis of cardiolipin by transferring a phosphatidyl group from a second CDP-diacylglycerol to PG. It requires a divalent metal cation cofactor.

References:
PMID 16678169, PMID 21173190, PMID 22409430, PMID 16460752, PMID 24549054, PMID 7772607, PMID 14702039, PMID 17974005